One subsystem of Enterobacter-Hormaechei (paromita98/RECONSTRUCTION-OF-GENOME-SCALE-METABOLIC-MODEL), a genome-scale metabolic model of Enterobacter hormaechei: 5 reactions and 3 genes.

1. N6-(1,2-dicarboxyethyl)AMP AMP-lyase (fumarate-forming), EC 4.3.2.2
   Adenylosuccinate ⇌ AMP + Fumarate  (cytosol)
   Genes: NZ_CP035385_1_1800037_1798673

2. 1-(5'-Phosphoribosyl)-5-amino-4-(N-succinocarboxamide)-imidazole AMP-lyase, EC 4.3.2.2
   SAICAR ⇌ H+ + Fumarate + AICAR  (cytosol)
   Genes: NZ_CP035385_1_1800037_1798673

3. 10-Formyltetrahydrofolate:5'-phosphoribosyl-5-amino-4-imidazolecarboxamide formyltransferase, EC 2.1.2.3
   10-Formyltetrahydrofolate + AICAR ⇌ Tetrahydrofolate + FAICAR  (cytosol)
   Genes: NZ_CP035385_1_274530_272944

4. IMP 1,2-hydrolase (decyclizing), EC 3.5.4.10
   H2O + IMP ⇌ FAICAR  (cytosol)
   Genes: NZ_CP035385_1_274530_272944

5. 1-(5-Phosphoribosyl)-5-amino-4-carboxyimidazole:L-aspartate ligase (ADP-forming), EC 6.3.2.6
   ATP + L-Aspartate + 5'-Phosphoribosyl-4-carboxy-5-aminoimidazole → Phosphate + H+ + ADP + SAICAR  (cytosol)
   Genes: NZ_CP035385_1_3406647_3405940

Genes: NZ_CP035385_1_1800037_1798673, NZ_CP035385_1_274530_272944, NZ_CP035385_1_3406647_3405940

Subsystem: inosine-5'-phosphate biosynthesis II